Reactions with no subsystem in an organism or community that the file does not name (part 67 of 113)
Subsystem of modelKMX_galactosidase (edkerk/pcSecYeastSpecies), a genome-scale metabolic model of an organism or community that the file does not name. It holds 17129 reactions and 738 genes.

- KLMA 50550 translocate 2 -> KLMA 50550 translocate 3 in the cytoplasm. KLMA_50550_Post_translation_PSTA_sec_SEC61SEC63C_complex, no gene assigned.
- KLMA 50565 peptide -> KLMA 50565 folding in the cytoplasm. KLMA_50565 folding into c, no gene assigned.
- KLMA 50565 folding -> KLMA 50565 misfolding in the cytoplasm. KLMA_50565 Misfolding, no gene assigned.
- KLMA 50565 misfolding -> KLMA 50565 subunit in the cytoplasm. KLMA_50565 Misfolding, no gene assigned.
- 192 ATP + 192 H2O + KLMA 50565 subunit -> 192 H+ + 192 ADP + 192 phosphate + 12 L-glycine + 12 L-serine + 8 L-glutamate + 6 L-glutamine + 8 L-aspartate + 10 L-alanine + 8 L-asparagine + 4 L-arginine + 11 L-threonine + 7 L-cysteine + L-tryptophan + 5 L-methionine + 7 L-leucine + 9 L-valine + 15 L-isoleucine + 8 L-lysine + 7 L-proline + 2 L-histidine + 5 L-phenylalanine + 4 L-tyrosine in the cytoplasm. r_KLMA_50565_subunit_degradation, no gene assigned.
- KLMA 50573 peptide -> KLMA 50573 translocate 1 in the cytoplasm. KLMA_50573 signal peptide recognition, no gene assigned.
- KLMA 50573 translocate 1 -> KLMA 50573 translocate 2 in the cytoplasm. KLMA_50573 signal peptide recognition, no gene assigned.
- 2 H2O + 2 GTP + KLMA 50573 translocate 2 -> H+ + 2 phosphate + 2 GDP + KLMA 50573 translocate 3 in the cytoplasm. Biding of KLMA_50573-SRPC-SRC to the translocator SEC61C SRCPC and SRC dissociation, no gene assigned.
- 2 H2O + 2 GTP + KLMA 50573 translocate 2 -> H+ + 2 phosphate + 2 GDP + KLMA 50573 translocate 3 in the cytoplasm. Biding of KLMA_50573-SRPC-SRC to the translocator SEC61C alternative SRCPC and SRC dissociation, no gene assigned.
- KLMA 50575 peptide -> KLMA 50575 folding in the cytoplasm. KLMA_50575 folding into c, no gene assigned.
- KLMA 50575 folding -> KLMA 50575 misfolding in the cytoplasm. KLMA_50575 Misfolding, no gene assigned.
- KLMA 50575 misfolding -> KLMA 50575 subunit in the cytoplasm. KLMA_50575 Misfolding, no gene assigned.
- 1125 ATP + 1125 H2O + KLMA 50575 subunit -> 1125 H+ + 1125 ADP + 1125 phosphate + 34 L-glycine + 79 L-serine + 60 L-glutamate + 30 L-glutamine + 57 L-aspartate + 35 L-alanine + 45 L-asparagine + 33 L-arginine + 50 L-threonine + 9 L-cysteine + 9 L-tryptophan + 17 L-methionine + 101 L-leucine + 43 L-valine + 70 L-isoleucine + 68 L-lysine + 36 L-proline + 18 L-histidine + 44 L-phenylalanine + 29 L-tyrosine in the cytoplasm. r_KLMA_50575_subunit_degradation, no gene assigned.
- KLMA 50578 peptide -> KLMA 50578 translocate 1 in the cytoplasm. KLMA_50578_Post_translation_PSTA_sec_RAC_complex, no gene assigned.
- ATP + H2O + KLMA 50578 translocate 1 -> H+ + ADP + phosphate + KLMA 50578 translocate 2 in the cytoplasm. KLMA_50578_Post_translation_PSTA_sec_Ssa1_Ydj1_Snl1_complex, no gene assigned.
- KLMA 50578 translocate 2 -> KLMA 50578 translocate 3 in the cytoplasm. KLMA_50578_Post_translation_PSTA_sec_SEC61SEC63C_complex, no gene assigned.
- KLMA 50592 peptide -> KLMA 50592 folding in the cytoplasm. KLMA_50592 folding into c, no gene assigned.
- KLMA 50592 folding -> KLMA 50592 misfolding in the cytoplasm. KLMA_50592 Misfolding, no gene assigned.
- KLMA 50592 misfolding -> KLMA 50592 subunit in the cytoplasm. KLMA_50592 Misfolding, no gene assigned.
- 796 ATP + 796 H2O + KLMA 50592 subunit -> 796 H+ + 796 ADP + 796 phosphate + 44 L-glycine + 38 L-serine + 50 L-glutamate + 21 L-glutamine + 36 L-aspartate + 70 L-alanine + 22 L-asparagine + 28 L-arginine + 49 L-threonine + 2 L-cysteine + L-tryptophan + 9 L-methionine + 47 L-leucine + 53 L-valine + 35 L-isoleucine + 46 L-lysine + 21 L-proline + 6 L-histidine + 27 L-phenylalanine + 9 L-tyrosine in the cytoplasm. r_KLMA_50592_subunit_degradation, no gene assigned.
- KLMA 50592 folding + KLMA 30546 folding + KLMA 80181 folding -> sec RAC complex in the cytoplasm. sec_RAC_complex_formation, no gene assigned.
- KLMA 50597 peptide -> KLMA 50597 translocate 1 in the cytoplasm. KLMA_50597 signal peptide recognition, no gene assigned.
- KLMA 50597 translocate 1 -> KLMA 50597 translocate 2 in the cytoplasm. KLMA_50597 signal peptide recognition, no gene assigned.
- 2 H2O + 2 GTP + KLMA 50597 translocate 2 -> H+ + 2 phosphate + 2 GDP + KLMA 50597 translocate 3 in the cytoplasm. Biding of KLMA_50597-SRPC-SRC to the translocator SEC61C SRCPC and SRC dissociation, no gene assigned.
- 2 H2O + 2 GTP + KLMA 50597 translocate 2 -> H+ + 2 phosphate + 2 GDP + KLMA 50597 translocate 3 in the cytoplasm. Biding of KLMA_50597-SRPC-SRC to the translocator SEC61C alternative SRCPC and SRC dissociation, no gene assigned.
- KLMA 50608 peptide -> KLMA 50608 folding in the cytoplasm. KLMA_50608 folding into c, no gene assigned.
- KLMA 50608 folding -> KLMA 50608 misfolding in the cytoplasm. KLMA_50608 Misfolding, no gene assigned.
- KLMA 50608 misfolding -> KLMA 50608 subunit in the cytoplasm. KLMA_50608 Misfolding, no gene assigned.
- 404 ATP + 404 H2O + KLMA 50608 subunit -> 404 H+ + 404 ADP + 404 phosphate + 27 L-glycine + 17 L-serine + 15 L-glutamate + 9 L-glutamine + 25 L-aspartate + 18 L-alanine + 12 L-asparagine + 10 L-arginine + 26 L-threonine + 5 L-cysteine + 2 L-tryptophan + 5 L-methionine + 37 L-leucine + 18 L-valine + 15 L-isoleucine + 24 L-lysine + 14 L-proline + 6 L-histidine + 17 L-phenylalanine + 10 L-tyrosine in the cytoplasm. r_KLMA_50608_subunit_degradation, no gene assigned.
- KLMA 50609 peptide -> KLMA 50609 translocate 1 in the cytoplasm. KLMA_50609 signal peptide recognition, no gene assigned.
- KLMA 50609 translocate 1 -> KLMA 50609 translocate 2 in the cytoplasm. KLMA_50609 signal peptide recognition, no gene assigned.
- 2 H2O + 2 GTP + KLMA 50609 translocate 2 -> H+ + 2 phosphate + 2 GDP + KLMA 50609 translocate 3 in the cytoplasm. Biding of KLMA_50609-SRPC-SRC to the translocator SEC61C SRCPC and SRC dissociation, no gene assigned.
- 2 H2O + 2 GTP + KLMA 50609 translocate 2 -> H+ + 2 phosphate + 2 GDP + KLMA 50609 translocate 3 in the cytoplasm. Biding of KLMA_50609-SRPC-SRC to the translocator SEC61C alternative SRCPC and SRC dissociation, no gene assigned.
- KLMA 50610 peptide -> KLMA 50610 folding in the cytoplasm. KLMA_50610 folding into c, no gene assigned.
- KLMA 50610 folding -> KLMA 50610 misfolding in the cytoplasm. KLMA_50610 Misfolding, no gene assigned.
- KLMA 50610 misfolding -> KLMA 50610 subunit in the cytoplasm. KLMA_50610 Misfolding, no gene assigned.
- 564 ATP + 564 H2O + KLMA 50610 subunit -> 564 H+ + 564 ADP + 564 phosphate + 41 L-glycine + 22 L-serine + 31 L-glutamate + 9 L-glutamine + 26 L-aspartate + 17 L-alanine + 21 L-asparagine + 21 L-arginine + 27 L-threonine + 2 L-cysteine + 5 L-tryptophan + 6 L-methionine + 45 L-leucine + 37 L-valine + 27 L-isoleucine + 34 L-lysine + 18 L-proline + 9 L-histidine + 18 L-phenylalanine + 19 L-tyrosine in the cytoplasm. r_KLMA_50610_subunit_degradation, no gene assigned.
- KLMA 50613 peptide -> KLMA 50613 folding in the cytoplasm. KLMA_50613 folding into c, no gene assigned.
- KLMA 50613 folding -> KLMA 50613 misfolding in the cytoplasm. KLMA_50613 Misfolding, no gene assigned.
- KLMA 50613 misfolding -> KLMA 50613 subunit in the cytoplasm. KLMA_50613 Misfolding, no gene assigned.
- 650 ATP + 650 H2O + KLMA 50613 subunit -> 650 H+ + 650 ADP + 650 phosphate + 26 L-glycine + 50 L-serine + 30 L-glutamate + 15 L-glutamine + 29 L-aspartate + 26 L-alanine + 31 L-asparagine + 14 L-arginine + 31 L-threonine + 17 L-cysteine + 4 L-tryptophan + 6 L-methionine + 46 L-leucine + 28 L-valine + 43 L-isoleucine + 34 L-lysine + 15 L-proline + 15 L-histidine + 23 L-phenylalanine + 18 L-tyrosine in the cytoplasm. r_KLMA_50613_subunit_degradation, no gene assigned.
- KLMA 50619 peptide -> KLMA 50619 folding in the cytoplasm. KLMA_50619 folding into c, no gene assigned.
- KLMA 50619 folding -> KLMA 50619 misfolding in the cytoplasm. KLMA_50619 Misfolding, no gene assigned.
- KLMA 50619 misfolding -> KLMA 50619 subunit in the cytoplasm. KLMA_50619 Misfolding, no gene assigned.
- 521 ATP + 521 H2O + KLMA 50619 subunit -> 521 H+ + 521 ADP + 521 phosphate + 18 L-glycine + 24 L-serine + 18 L-glutamate + 67 L-glutamine + 17 L-aspartate + 28 L-alanine + 33 L-asparagine + 18 L-arginine + 17 L-threonine + 6 L-tryptophan + 14 L-methionine + 28 L-leucine + 25 L-valine + 21 L-isoleucine + 11 L-lysine + 13 L-proline + 16 L-histidine + 18 L-phenylalanine + 10 L-tyrosine in the cytoplasm. r_KLMA_50619_subunit_degradation, no gene assigned.
- KLMA 50625 peptide -> KLMA 50625 translocate 1 in the cytoplasm. KLMA_50625_Post_translation_PSTA_sec_RAC_complex, no gene assigned.
- ATP + H2O + KLMA 50625 translocate 1 -> H+ + ADP + phosphate + KLMA 50625 translocate 2 in the cytoplasm. KLMA_50625_Post_translation_PSTA_sec_Ssa1_Ydj1_Snl1_complex, no gene assigned.
- KLMA 50625 translocate 2 -> KLMA 50625 translocate 3 in the cytoplasm. KLMA_50625_Post_translation_PSTA_sec_SEC61SEC63C_complex, no gene assigned.
- KLMA 50631 peptide -> KLMA 50631 folding in the cytoplasm. KLMA_50631 folding into c, no gene assigned.
- KLMA 50631 folding -> KLMA 50631 misfolding in the cytoplasm. KLMA_50631 Misfolding, no gene assigned.
- KLMA 50631 misfolding -> KLMA 50631 subunit in the cytoplasm. KLMA_50631 Misfolding, no gene assigned.
- 646 ATP + 646 H2O + KLMA 50631 subunit -> 646 H+ + 646 ADP + 646 phosphate + 33 L-glycine + 28 L-serine + 41 L-glutamate + 14 L-glutamine + 28 L-aspartate + 26 L-alanine + 25 L-asparagine + 22 L-arginine + 20 L-threonine + 3 L-cysteine + 5 L-tryptophan + 11 L-methionine + 48 L-leucine + 33 L-valine + 30 L-isoleucine + 44 L-lysine + 30 L-proline + 8 L-histidine + 28 L-phenylalanine + 21 L-tyrosine in the cytoplasm. r_KLMA_50631_subunit_degradation, no gene assigned.
- KLMA 50635 peptide -> KLMA 50635 folding in the cytoplasm. KLMA_50635 folding into c, no gene assigned.
- KLMA 50635 folding -> KLMA 50635 misfolding in the cytoplasm. KLMA_50635 Misfolding, no gene assigned.
- KLMA 50635 misfolding -> KLMA 50635 subunit in the cytoplasm. KLMA_50635 Misfolding, no gene assigned.
- 634 ATP + 634 H2O + KLMA 50635 subunit -> 634 H+ + 634 ADP + 634 phosphate + 34 L-glycine + 28 L-serine + 25 L-glutamate + 16 L-glutamine + 27 L-aspartate + 36 L-alanine + 25 L-asparagine + 14 L-arginine + 24 L-threonine + 12 L-cysteine + 5 L-tryptophan + 21 L-methionine + 48 L-leucine + 27 L-valine + 41 L-isoleucine + 32 L-lysine + 21 L-proline + 14 L-histidine + 22 L-phenylalanine + 17 L-tyrosine in the cytoplasm. r_KLMA_50635_subunit_degradation, no gene assigned.
- KLMA 50636 peptide -> KLMA 50636 folding in the cytoplasm. KLMA_50636 folding into c, no gene assigned.
- KLMA 50636 folding -> KLMA 50636 misfolding in the cytoplasm. KLMA_50636 Misfolding, no gene assigned.
- KLMA 50636 misfolding -> KLMA 50636 subunit in the cytoplasm. KLMA_50636 Misfolding, no gene assigned.
- 296 ATP + 296 H2O + KLMA 50636 subunit -> 296 H+ + 296 ADP + 296 phosphate + 18 L-glycine + 12 L-serine + 14 L-glutamate + 5 L-glutamine + 16 L-aspartate + 8 L-alanine + 8 L-asparagine + 7 L-arginine + 23 L-threonine + 4 L-cysteine + 2 L-tryptophan + 6 L-methionine + 26 L-leucine + 15 L-valine + 17 L-isoleucine + 16 L-lysine + 11 L-proline + 6 L-histidine + 11 L-phenylalanine + 4 L-tyrosine in the cytoplasm. r_KLMA_50636_subunit_degradation, no gene assigned.
- KLMA 50637 peptide -> KLMA 50637 translocate 1 in the cytoplasm. KLMA_50637 signal peptide recognition, no gene assigned.
- KLMA 50637 translocate 1 -> KLMA 50637 translocate 2 in the cytoplasm. KLMA_50637 signal peptide recognition, no gene assigned.
- 2 H2O + 2 GTP + KLMA 50637 translocate 2 -> H+ + 2 phosphate + 2 GDP + KLMA 50637 translocate 3 in the cytoplasm. Biding of KLMA_50637-SRPC-SRC to the translocator SEC61C SRCPC and SRC dissociation, no gene assigned.
- 2 H2O + 2 GTP + KLMA 50637 translocate 2 -> H+ + 2 phosphate + 2 GDP + KLMA 50637 translocate 3 in the cytoplasm. Biding of KLMA_50637-SRPC-SRC to the translocator SEC61C alternative SRCPC and SRC dissociation, no gene assigned.
- KLMA 60002 peptide -> KLMA 60002 translocate 1 in the cytoplasm. KLMA_60002_Post_translation_PSTA_sec_RAC_complex, no gene assigned.
- ATP + H2O + KLMA 60002 translocate 1 -> H+ + ADP + phosphate + KLMA 60002 translocate 2 in the cytoplasm. KLMA_60002_Post_translation_PSTA_sec_Ssa1_Ydj1_Snl1_complex, no gene assigned.
- KLMA 60002 translocate 2 -> KLMA 60002 translocate 3 in the cytoplasm. KLMA_60002_Post_translation_PSTA_sec_SEC61SEC63C_complex, no gene assigned.
- KLMA 60006 peptide -> KLMA 60006 folding in the cytoplasm. KLMA_60006 folding into c, no gene assigned.
- KLMA 60006 folding -> KLMA 60006 misfolding in the cytoplasm. KLMA_60006 Misfolding, no gene assigned.
- KLMA 60006 misfolding -> KLMA 60006 subunit in the cytoplasm. KLMA_60006 Misfolding, no gene assigned.
- 731 ATP + 731 H2O + KLMA 60006 subunit -> 731 H+ + 731 ADP + 731 phosphate + 40 L-glycine + 30 L-serine + 44 L-glutamate + 18 L-glutamine + 44 L-aspartate + 28 L-alanine + 22 L-asparagine + 26 L-arginine + 33 L-threonine + 3 L-cysteine + 12 L-tryptophan + 15 L-methionine + 51 L-leucine + 25 L-valine + 32 L-isoleucine + 36 L-lysine + 36 L-proline + 10 L-histidine + 33 L-phenylalanine + 26 L-tyrosine in the cytoplasm. r_KLMA_60006_subunit_degradation, no gene assigned.
- KLMA 60009 peptide -> KLMA 60009 translocate 1 in the cytoplasm. KLMA_60009 signal peptide recognition, no gene assigned.
- KLMA 60009 translocate 1 -> KLMA 60009 translocate 2 in the cytoplasm. KLMA_60009 signal peptide recognition, no gene assigned.
- 2 H2O + 2 GTP + KLMA 60009 translocate 2 -> H+ + 2 phosphate + 2 GDP + KLMA 60009 translocate 3 in the cytoplasm. Biding of KLMA_60009-SRPC-SRC to the translocator SEC61C SRCPC and SRC dissociation, no gene assigned.
- 2 H2O + 2 GTP + KLMA 60009 translocate 2 -> H+ + 2 phosphate + 2 GDP + KLMA 60009 translocate 3 in the cytoplasm. Biding of KLMA_60009-SRPC-SRC to the translocator SEC61C alternative SRCPC and SRC dissociation, no gene assigned.
- KLMA 60019 peptide -> KLMA 60019 folding in the cytoplasm. KLMA_60019 folding into c, no gene assigned.
- KLMA 60019 folding -> KLMA 60019 misfolding in the cytoplasm. KLMA_60019 Misfolding, no gene assigned.
- KLMA 60019 misfolding -> KLMA 60019 subunit in the cytoplasm. KLMA_60019 Misfolding, no gene assigned.
- 352 ATP + 352 H2O + KLMA 60019 subunit -> 352 H+ + 352 ADP + 352 phosphate + 20 L-glycine + 14 L-serine + 23 L-glutamate + 15 L-glutamine + 15 L-aspartate + 15 L-alanine + 6 L-asparagine + 20 L-arginine + 16 L-threonine + 3 L-cysteine + 5 L-tryptophan + 4 L-methionine + 21 L-leucine + 19 L-valine + 18 L-isoleucine + 11 L-lysine + 16 L-proline + 13 L-histidine + 9 L-phenylalanine + 9 L-tyrosine in the cytoplasm. r_KLMA_60019_subunit_degradation, no gene assigned.
- KLMA 60024 peptide -> KLMA 60024 folding in the cytoplasm. KLMA_60024 folding into c, no gene assigned.
- KLMA 60024 folding -> KLMA 60024 misfolding in the cytoplasm. KLMA_60024 Misfolding, no gene assigned.
- KLMA 60024 misfolding -> KLMA 60024 subunit in the cytoplasm. KLMA_60024 Misfolding, no gene assigned.
- 306 ATP + 306 H2O + KLMA 60024 subunit -> 306 H+ + 306 ADP + 306 phosphate + 18 L-glycine + 12 L-serine + 14 L-glutamate + 7 L-glutamine + 19 L-aspartate + 19 L-alanine + 7 L-asparagine + 5 L-arginine + 7 L-threonine + 6 L-cysteine + 2 L-tryptophan + 13 L-methionine + 18 L-leucine + 23 L-valine + 12 L-isoleucine + 20 L-lysine + 14 L-proline + 6 L-histidine + 12 L-phenylalanine + 3 L-tyrosine in the cytoplasm. r_KLMA_60024_subunit_degradation, no gene assigned.
- KLMA 60029 peptide -> KLMA 60029 folding in the cytoplasm. KLMA_60029 folding into c, no gene assigned.
- KLMA 60029 folding -> KLMA 60029 misfolding in the cytoplasm. KLMA_60029 Misfolding, no gene assigned.
- KLMA 60029 misfolding -> KLMA 60029 subunit in the cytoplasm. KLMA_60029 Misfolding, no gene assigned.
- 604 ATP + 604 H2O + KLMA 60029 subunit -> 604 H+ + 604 ADP + 604 phosphate + 24 L-glycine + 29 L-serine + 37 L-glutamate + 15 L-glutamine + 25 L-aspartate + 22 L-alanine + 26 L-asparagine + 23 L-arginine + 22 L-threonine + 16 L-cysteine + 8 L-tryptophan + 14 L-methionine + 46 L-leucine + 31 L-valine + 33 L-isoleucine + 36 L-lysine + 16 L-proline + 10 L-histidine + 19 L-phenylalanine + 14 L-tyrosine in the cytoplasm. r_KLMA_60029_subunit_degradation, no gene assigned.
- KLMA 60032 peptide -> KLMA 60032 folding in the cytoplasm. KLMA_60032 folding into c, no gene assigned.
- KLMA 60032 folding -> KLMA 60032 misfolding in the cytoplasm. KLMA_60032 Misfolding, no gene assigned.
- KLMA 60032 misfolding -> KLMA 60032 subunit in the cytoplasm. KLMA_60032 Misfolding, no gene assigned.
- 390 ATP + 390 H2O + KLMA 60032 subunit -> 390 H+ + 390 ADP + 390 phosphate + 19 L-glycine + 31 L-serine + 16 L-glutamate + 12 L-glutamine + 21 L-aspartate + 20 L-alanine + 11 L-asparagine + 14 L-arginine + 10 L-threonine + 4 L-cysteine + 4 L-tryptophan + 7 L-methionine + 28 L-leucine + 20 L-valine + 24 L-isoleucine + 20 L-lysine + 17 L-proline + 8 L-histidine + 10 L-phenylalanine + 5 L-tyrosine in the cytoplasm. r_KLMA_60032_subunit_degradation, no gene assigned.
- KLMA 60036 peptide -> KLMA 60036 translocate 1 in the cytoplasm. KLMA_60036 signal peptide recognition, no gene assigned.
- KLMA 60036 translocate 1 -> KLMA 60036 translocate 2 in the cytoplasm. KLMA_60036 signal peptide recognition, no gene assigned.
- 2 H2O + 2 GTP + KLMA 60036 translocate 2 -> H+ + 2 phosphate + 2 GDP + KLMA 60036 translocate 3 in the cytoplasm. Biding of KLMA_60036-SRPC-SRC to the translocator SEC61C SRCPC and SRC dissociation, no gene assigned.
- 2 H2O + 2 GTP + KLMA 60036 translocate 2 -> H+ + 2 phosphate + 2 GDP + KLMA 60036 translocate 3 in the cytoplasm. Biding of KLMA_60036-SRPC-SRC to the translocator SEC61C alternative SRCPC and SRC dissociation, no gene assigned.
- KLMA 60037 peptide -> KLMA 60037 translocate 1 in the cytoplasm. KLMA_60037_Post_translation_PSTB_sec_Sgt2_Get4_Get5_complex, no gene assigned.
- ATP + H2O + KLMA 60037 translocate 1 -> H+ + ADP + phosphate + KLMA 60037 translocate 2 in the cytoplasm. KLMA_60037_Post_translation_PSTB_sec_Get3_complex, no gene assigned.
- KLMA 60040 peptide -> KLMA 60040 translocate 1 in the cytoplasm. KLMA_60040 signal peptide recognition, no gene assigned.
- KLMA 60040 translocate 1 -> KLMA 60040 translocate 2 in the cytoplasm. KLMA_60040 signal peptide recognition, no gene assigned.
- 2 H2O + 2 GTP + KLMA 60040 translocate 2 -> H+ + 2 phosphate + 2 GDP + KLMA 60040 translocate 3 in the cytoplasm. Biding of KLMA_60040-SRPC-SRC to the translocator SEC61C SRCPC and SRC dissociation, no gene assigned.
- 2 H2O + 2 GTP + KLMA 60040 translocate 2 -> H+ + 2 phosphate + 2 GDP + KLMA 60040 translocate 3 in the cytoplasm. Biding of KLMA_60040-SRPC-SRC to the translocator SEC61C alternative SRCPC and SRC dissociation, no gene assigned.
- KLMA 60041 peptide -> KLMA 60041 translocate 1 in the cytoplasm. KLMA_60041 signal peptide recognition, no gene assigned.
- KLMA 60041 translocate 1 -> KLMA 60041 translocate 2 in the cytoplasm. KLMA_60041 signal peptide recognition, no gene assigned.
- 2 H2O + 2 GTP + KLMA 60041 translocate 2 -> H+ + 2 phosphate + 2 GDP + KLMA 60041 translocate 3 in the cytoplasm. Biding of KLMA_60041-SRPC-SRC to the translocator SEC61C SRCPC and SRC dissociation, no gene assigned.
- 2 H2O + 2 GTP + KLMA 60041 translocate 2 -> H+ + 2 phosphate + 2 GDP + KLMA 60041 translocate 3 in the cytoplasm. Biding of KLMA_60041-SRPC-SRC to the translocator SEC61C alternative SRCPC and SRC dissociation, no gene assigned.
- KLMA 60055 peptide -> KLMA 60055 translocate 1 in the cytoplasm. KLMA_60055 signal peptide recognition, no gene assigned.
- KLMA 60055 translocate 1 -> KLMA 60055 translocate 2 in the cytoplasm. KLMA_60055 signal peptide recognition, no gene assigned.
- 2 H2O + 2 GTP + KLMA 60055 translocate 2 -> H+ + 2 phosphate + 2 GDP + KLMA 60055 translocate 3 in the cytoplasm. Biding of KLMA_60055-SRPC-SRC to the translocator SEC61C SRCPC and SRC dissociation, no gene assigned.
- 2 H2O + 2 GTP + KLMA 60055 translocate 2 -> H+ + 2 phosphate + 2 GDP + KLMA 60055 translocate 3 in the cytoplasm. Biding of KLMA_60055-SRPC-SRC to the translocator SEC61C alternative SRCPC and SRC dissociation, no gene assigned.
- KLMA 60067 peptide -> KLMA 60067 translocate 1 in the cytoplasm. KLMA_60067_Post_translation_PSTA_sec_RAC_complex, no gene assigned.
- ATP + H2O + KLMA 60067 translocate 1 -> H+ + ADP + phosphate + KLMA 60067 translocate 2 in the cytoplasm. KLMA_60067_Post_translation_PSTA_sec_Ssa1_Ydj1_Snl1_complex, no gene assigned.
- KLMA 60067 translocate 2 -> KLMA 60067 translocate 3 in the cytoplasm. KLMA_60067_Post_translation_PSTA_sec_SEC61SEC63C_complex, no gene assigned.
- KLMA 60070 peptide -> KLMA 60070 translocate 1 in the cytoplasm. KLMA_60070 signal peptide recognition, no gene assigned.
- KLMA 60070 translocate 1 -> KLMA 60070 translocate 2 in the cytoplasm. KLMA_60070 signal peptide recognition, no gene assigned.
- 2 H2O + 2 GTP + KLMA 60070 translocate 2 -> H+ + 2 phosphate + 2 GDP + KLMA 60070 translocate 3 in the cytoplasm. Biding of KLMA_60070-SRPC-SRC to the translocator SEC61C SRCPC and SRC dissociation, no gene assigned.
- 2 H2O + 2 GTP + KLMA 60070 translocate 2 -> H+ + 2 phosphate + 2 GDP + KLMA 60070 translocate 3 in the cytoplasm. Biding of KLMA_60070-SRPC-SRC to the translocator SEC61C alternative SRCPC and SRC dissociation, no gene assigned.
- KLMA 60074 peptide -> KLMA 60074 translocate 1 in the cytoplasm. KLMA_60074_Post_translation_PSTA_sec_RAC_complex, no gene assigned.
- ATP + H2O + KLMA 60074 translocate 1 -> H+ + ADP + phosphate + KLMA 60074 translocate 2 in the cytoplasm. KLMA_60074_Post_translation_PSTA_sec_Ssa1_Ydj1_Snl1_complex, no gene assigned.
- KLMA 60074 translocate 2 -> KLMA 60074 translocate 3 in the cytoplasm. KLMA_60074_Post_translation_PSTA_sec_SEC61SEC63C_complex, no gene assigned.
- KLMA 60075 peptide -> KLMA 60075 folding in the cytoplasm. KLMA_60075 folding into c, no gene assigned.
- KLMA 60075 folding -> KLMA 60075 misfolding in the cytoplasm. KLMA_60075 Misfolding, no gene assigned.
- KLMA 60075 misfolding -> KLMA 60075 subunit in the cytoplasm. KLMA_60075 Misfolding, no gene assigned.
- 733 ATP + 733 H2O + KLMA 60075 subunit -> 733 H+ + 733 ADP + 733 phosphate + 42 L-glycine + 36 L-serine + 34 L-glutamate + 22 L-glutamine + 28 L-aspartate + 44 L-alanine + 26 L-asparagine + 17 L-arginine + 40 L-threonine + 5 L-cysteine + 7 L-tryptophan + 11 L-methionine + 57 L-leucine + 46 L-valine + 34 L-isoleucine + 36 L-lysine + 28 L-proline + 12 L-histidine + 23 L-phenylalanine + 17 L-tyrosine in the cytoplasm. r_KLMA_60075_subunit_degradation, no gene assigned.
- KLMA 60077 peptide -> KLMA 60077 translocate 1 in the cytoplasm. KLMA_60077_Post_translation_PSTA_sec_RAC_complex, no gene assigned.
- ATP + H2O + KLMA 60077 translocate 1 -> H+ + ADP + phosphate + KLMA 60077 translocate 2 in the cytoplasm. KLMA_60077_Post_translation_PSTA_sec_Ssa1_Ydj1_Snl1_complex, no gene assigned.
- KLMA 60077 translocate 2 -> KLMA 60077 translocate 3 in the cytoplasm. KLMA_60077_Post_translation_PSTA_sec_SEC61SEC63C_complex, no gene assigned.
- KLMA 60078 peptide -> KLMA 60078 folding in the cytoplasm. KLMA_60078 folding into c, no gene assigned.
- KLMA 60078 folding -> KLMA 60078 misfolding in the cytoplasm. KLMA_60078 Misfolding, no gene assigned.
- KLMA 60078 misfolding -> KLMA 60078 subunit in the cytoplasm. KLMA_60078 Misfolding, no gene assigned.
- 399 ATP + 399 H2O + KLMA 60078 subunit -> 399 H+ + 399 ADP + 399 phosphate + 25 L-glycine + 9 L-serine + 24 L-glutamate + 19 L-glutamine + 19 L-aspartate + 30 L-alanine + 10 L-asparagine + 7 L-arginine + 16 L-threonine + 5 L-cysteine + 2 L-tryptophan + 8 L-methionine + 32 L-leucine + 27 L-valine + 19 L-isoleucine + 26 L-lysine + 9 L-proline + 3 L-histidine + 9 L-phenylalanine + 9 L-tyrosine in the cytoplasm. r_KLMA_60078_subunit_degradation, no gene assigned.
- KLMA 60082 peptide -> KLMA 60082 folding in the cytoplasm. KLMA_60082 folding into c, no gene assigned.
- KLMA 60082 folding -> KLMA 60082 misfolding in the cytoplasm. KLMA_60082 Misfolding, no gene assigned.
- KLMA 60082 misfolding -> KLMA 60082 subunit in the cytoplasm. KLMA_60082 Misfolding, no gene assigned.
- 269 ATP + 269 H2O + KLMA 60082 subunit -> 269 H+ + 269 ADP + 269 phosphate + 16 L-glycine + 12 L-serine + 15 L-glutamate + 4 L-glutamine + 11 L-aspartate + 19 L-alanine + 9 L-asparagine + 12 L-arginine + 10 L-threonine + 8 L-cysteine + 2 L-tryptophan + 10 L-methionine + 19 L-leucine + 10 L-valine + 17 L-isoleucine + 8 L-lysine + 10 L-proline + 4 L-histidine + 4 L-phenylalanine + 8 L-tyrosine in the cytoplasm. r_KLMA_60082_subunit_degradation, no gene assigned.
- KLMA 60087 peptide -> KLMA 60087 folding in the cytoplasm. KLMA_60087 folding into c, no gene assigned.
- KLMA 60087 folding -> KLMA 60087 misfolding in the cytoplasm. KLMA_60087 Misfolding, no gene assigned.
- KLMA 60087 misfolding -> KLMA 60087 subunit in the cytoplasm. KLMA_60087 Misfolding, no gene assigned.
- 1232 ATP + 1232 H2O + KLMA 60087 subunit -> 1232 H+ + 1232 ADP + 1232 phosphate + 84 L-glycine + 51 L-serine + 68 L-glutamate + 24 L-glutamine + 53 L-aspartate + 91 L-alanine + 43 L-asparagine + 42 L-arginine + 51 L-threonine + 9 L-cysteine + 3 L-tryptophan + 21 L-methionine + 76 L-leucine + 73 L-valine + 73 L-isoleucine + 68 L-lysine + 47 L-proline + 19 L-histidine + 36 L-phenylalanine + 17 L-tyrosine in the cytoplasm. r_KLMA_60087_subunit_degradation, no gene assigned.
- KLMA 60104 peptide -> KLMA 60104 translocate 1 in the cytoplasm. KLMA_60104_Post_translation_PSTA_sec_RAC_complex, no gene assigned.
- ATP + H2O + KLMA 60104 translocate 1 -> H+ + ADP + phosphate + KLMA 60104 translocate 2 in the cytoplasm. KLMA_60104_Post_translation_PSTA_sec_Ssa1_Ydj1_Snl1_complex, no gene assigned.
- KLMA 60104 translocate 2 -> KLMA 60104 translocate 3 in the cytoplasm. KLMA_60104_Post_translation_PSTA_sec_SEC61SEC63C_complex, no gene assigned.
- KLMA 60113 peptide -> KLMA 60113 translocate 1 in the cytoplasm. KLMA_60113 signal peptide recognition, no gene assigned.
- KLMA 60113 translocate 1 -> KLMA 60113 translocate 2 in the cytoplasm. KLMA_60113 signal peptide recognition, no gene assigned.
- 2 H2O + 2 GTP + KLMA 60113 translocate 2 -> H+ + 2 phosphate + 2 GDP + KLMA 60113 translocate 3 in the cytoplasm. Biding of KLMA_60113-SRPC-SRC to the translocator SEC61C SRCPC and SRC dissociation, no gene assigned.
- 2 H2O + 2 GTP + KLMA 60113 translocate 2 -> H+ + 2 phosphate + 2 GDP + KLMA 60113 translocate 3 in the cytoplasm. Biding of KLMA_60113-SRPC-SRC to the translocator SEC61C alternative SRCPC and SRC dissociation, no gene assigned.
- KLMA 60125 peptide -> KLMA 60125 folding in the cytoplasm. KLMA_60125 folding into c, no gene assigned.
- KLMA 60125 folding -> KLMA 60125 misfolding in the cytoplasm. KLMA_60125 Misfolding, no gene assigned.
- KLMA 60125 misfolding -> KLMA 60125 subunit in the cytoplasm. KLMA_60125 Misfolding, no gene assigned.
- 647 ATP + 647 H2O + KLMA 60125 subunit -> 647 H+ + 647 ADP + 647 phosphate + 39 L-glycine + 24 L-serine + 35 L-glutamate + 14 L-glutamine + 20 L-aspartate + 58 L-alanine + 21 L-asparagine + 18 L-arginine + 41 L-threonine + 10 L-cysteine + 4 L-tryptophan + 12 L-methionine + 37 L-leucine + 43 L-valine + 26 L-isoleucine + 32 L-lysine + 23 L-proline + 5 L-histidine + 22 L-phenylalanine + 15 L-tyrosine in the cytoplasm. r_KLMA_60125_subunit_degradation, no gene assigned.
- KLMA 60130 peptide -> KLMA 60130 folding in the cytoplasm. KLMA_60130 folding into c, no gene assigned.
- KLMA 60130 folding -> KLMA 60130 misfolding in the cytoplasm. KLMA_60130 Misfolding, no gene assigned.
- KLMA 60130 misfolding -> KLMA 60130 subunit in the cytoplasm. KLMA_60130 Misfolding, no gene assigned.
- 287 ATP + 287 H2O + KLMA 60130 subunit -> 287 H+ + 287 ADP + 287 phosphate + 21 L-glycine + 10 L-serine + 8 L-glutamate + 19 L-glutamine + 12 L-aspartate + 20 L-alanine + 12 L-asparagine + 9 L-arginine + 12 L-threonine + 4 L-cysteine + 4 L-tryptophan + 4 L-methionine + 22 L-leucine + 21 L-valine + 13 L-isoleucine + 8 L-lysine + 8 L-proline + 7 L-histidine + 6 L-phenylalanine + 2 L-tyrosine in the cytoplasm. r_KLMA_60130_subunit_degradation, no gene assigned.
- KLMA 60131 peptide -> KLMA 60131 folding in the cytoplasm. KLMA_60131 folding into c, no gene assigned.
- KLMA 60131 folding -> KLMA 60131 misfolding in the cytoplasm. KLMA_60131 Misfolding, no gene assigned.
- KLMA 60131 misfolding -> KLMA 60131 subunit in the cytoplasm. KLMA_60131 Misfolding, no gene assigned.
- 373 ATP + 373 H2O + KLMA 60131 subunit -> 373 H+ + 373 ADP + 373 phosphate + 16 L-glycine + 10 L-serine + 23 L-glutamate + 7 L-glutamine + 22 L-aspartate + 25 L-alanine + 16 L-asparagine + 7 L-arginine + 16 L-threonine + 2 L-cysteine + 6 L-tryptophan + 4 L-methionine + 20 L-leucine + 19 L-valine + 22 L-isoleucine + 28 L-lysine + 18 L-proline + 7 L-histidine + 11 L-phenylalanine + 9 L-tyrosine in the cytoplasm. r_KLMA_60131_subunit_degradation, no gene assigned.
- KLMA 60162 peptide -> KLMA 60162 folding in the cytoplasm. KLMA_60162 folding into c, no gene assigned.
- KLMA 60162 folding -> KLMA 60162 misfolding in the cytoplasm. KLMA_60162 Misfolding, no gene assigned.
- KLMA 60162 misfolding -> KLMA 60162 subunit in the cytoplasm. KLMA_60162 Misfolding, no gene assigned.
- 692 ATP + 692 H2O + KLMA 60162 subunit -> 692 H+ + 692 ADP + 692 phosphate + 33 L-glycine + 47 L-serine + 37 L-glutamate + 9 L-glutamine + 71 L-aspartate + 27 L-alanine + 25 L-asparagine + 20 L-arginine + 31 L-threonine + 4 L-cysteine + 6 L-tryptophan + 16 L-methionine + 36 L-leucine + 40 L-valine + 30 L-isoleucine + 37 L-lysine + 28 L-proline + 17 L-histidine + 11 L-phenylalanine + 9 L-tyrosine in the cytoplasm. r_KLMA_60162_subunit_degradation, no gene assigned.
- KLMA 60164 peptide -> KLMA 60164 translocate 1 in the cytoplasm. KLMA_60164_Post_translation_PSTA_sec_RAC_complex, no gene assigned.
- ATP + H2O + KLMA 60164 translocate 1 -> H+ + ADP + phosphate + KLMA 60164 translocate 2 in the cytoplasm. KLMA_60164_Post_translation_PSTA_sec_Ssa1_Ydj1_Snl1_complex, no gene assigned.
- KLMA 60164 translocate 2 -> KLMA 60164 translocate 3 in the cytoplasm. KLMA_60164_Post_translation_PSTA_sec_SEC61SEC63C_complex, no gene assigned.
- KLMA 60176 peptide -> KLMA 60176 folding in the cytoplasm. KLMA_60176 folding into c, no gene assigned.
- KLMA 60176 folding -> KLMA 60176 misfolding in the cytoplasm. KLMA_60176 Misfolding, no gene assigned.
- KLMA 60176 misfolding -> KLMA 60176 subunit in the cytoplasm. KLMA_60176 Misfolding, no gene assigned.
- 507 ATP + 507 H2O + KLMA 60176 subunit -> 507 H+ + 507 ADP + 507 phosphate + 23 L-glycine + 25 L-serine + 25 L-glutamate + 17 L-glutamine + 29 L-aspartate + 26 L-alanine + 8 L-asparagine + 26 L-arginine + 20 L-threonine + L-cysteine + 4 L-tryptophan + 2 L-methionine + 34 L-leucine + 25 L-valine + 16 L-isoleucine + 22 L-lysine + 30 L-proline + 20 L-histidine + 21 L-phenylalanine + 17 L-tyrosine in the cytoplasm. r_KLMA_60176_subunit_degradation, no gene assigned.
- KLMA 60180 peptide -> KLMA 60180 translocate 1 in the cytoplasm. KLMA_60180 signal peptide recognition, no gene assigned.
- KLMA 60180 translocate 1 -> KLMA 60180 translocate 2 in the cytoplasm. KLMA_60180 signal peptide recognition, no gene assigned.
- 2 H2O + 2 GTP + KLMA 60180 translocate 2 -> H+ + 2 phosphate + 2 GDP + KLMA 60180 translocate 3 in the cytoplasm. Biding of KLMA_60180-SRPC-SRC to the translocator SEC61C SRCPC and SRC dissociation, no gene assigned.
- 2 H2O + 2 GTP + KLMA 60180 translocate 2 -> H+ + 2 phosphate + 2 GDP + KLMA 60180 translocate 3 in the cytoplasm. Biding of KLMA_60180-SRPC-SRC to the translocator SEC61C alternative SRCPC and SRC dissociation, no gene assigned.
- KLMA 60181 peptide -> KLMA 60181 translocate 1 in the cytoplasm. KLMA_60181_Post_translation_PSTA_sec_RAC_complex, no gene assigned.
- ATP + H2O + KLMA 60181 translocate 1 -> H+ + ADP + phosphate + KLMA 60181 translocate 2 in the cytoplasm. KLMA_60181_Post_translation_PSTA_sec_Ssa1_Ydj1_Snl1_complex, no gene assigned.
- KLMA 60181 translocate 2 -> KLMA 60181 translocate 3 in the cytoplasm. KLMA_60181_Post_translation_PSTA_sec_SEC61SEC63C_complex, no gene assigned.
- KLMA 60187 peptide -> KLMA 60187 translocate 1 in the cytoplasm. KLMA_60187 signal peptide recognition, no gene assigned.
- KLMA 60187 translocate 1 -> KLMA 60187 translocate 2 in the cytoplasm. KLMA_60187 signal peptide recognition, no gene assigned.
- 2 H2O + 2 GTP + KLMA 60187 translocate 2 -> H+ + 2 phosphate + 2 GDP + KLMA 60187 translocate 3 in the cytoplasm. Biding of KLMA_60187-SRPC-SRC to the translocator SEC61C SRCPC and SRC dissociation, no gene assigned.
- 2 H2O + 2 GTP + KLMA 60187 translocate 2 -> H+ + 2 phosphate + 2 GDP + KLMA 60187 translocate 3 in the cytoplasm. Biding of KLMA_60187-SRPC-SRC to the translocator SEC61C alternative SRCPC and SRC dissociation, no gene assigned.
- KLMA 60192 peptide -> KLMA 60192 translocate 1 in the cytoplasm. KLMA_60192_Post_translation_PSTA_sec_RAC_complex, no gene assigned.
- ATP + H2O + KLMA 60192 translocate 1 -> H+ + ADP + phosphate + KLMA 60192 translocate 2 in the cytoplasm. KLMA_60192_Post_translation_PSTA_sec_Ssa1_Ydj1_Snl1_complex, no gene assigned.
- KLMA 60192 translocate 2 -> KLMA 60192 translocate 3 in the cytoplasm. KLMA_60192_Post_translation_PSTA_sec_SEC61SEC63C_complex, no gene assigned.
- KLMA 60198 peptide -> KLMA 60198 translocate 1 in the cytoplasm. KLMA_60198 signal peptide recognition, no gene assigned.
- KLMA 60198 translocate 1 -> KLMA 60198 translocate 2 in the cytoplasm. KLMA_60198 signal peptide recognition, no gene assigned.
- 2 H2O + 2 GTP + KLMA 60198 translocate 2 -> H+ + 2 phosphate + 2 GDP + KLMA 60198 translocate 3 in the cytoplasm. Biding of KLMA_60198-SRPC-SRC to the translocator SEC61C SRCPC and SRC dissociation, no gene assigned.
- 2 H2O + 2 GTP + KLMA 60198 translocate 2 -> H+ + 2 phosphate + 2 GDP + KLMA 60198 translocate 3 in the cytoplasm. Biding of KLMA_60198-SRPC-SRC to the translocator SEC61C alternative SRCPC and SRC dissociation, no gene assigned.
- KLMA 60206 peptide -> KLMA 60206 folding in the cytoplasm. KLMA_60206 folding into c, no gene assigned.
- KLMA 60206 folding -> KLMA 60206 misfolding in the cytoplasm. KLMA_60206 Misfolding, no gene assigned.
- KLMA 60206 misfolding -> KLMA 60206 subunit in the cytoplasm. KLMA_60206 Misfolding, no gene assigned.
- 188 ATP + 188 H2O + KLMA 60206 subunit -> 188 H+ + 188 ADP + 188 phosphate + 9 L-glycine + 10 L-serine + 8 L-glutamate + 3 L-glutamine + 8 L-aspartate + 8 L-alanine + 7 L-asparagine + 6 L-arginine + 12 L-threonine + 2 L-cysteine + 2 L-tryptophan + 3 L-methionine + 13 L-leucine + 10 L-valine + 7 L-isoleucine + 11 L-lysine + 8 L-proline + 4 L-histidine + 8 L-phenylalanine + 7 L-tyrosine in the cytoplasm. r_KLMA_60206_subunit_degradation, no gene assigned.
- KLMA 60219 peptide -> KLMA 60219 folding in the cytoplasm. KLMA_60219 folding into c, no gene assigned.
- KLMA 60219 folding -> KLMA 60219 misfolding in the cytoplasm. KLMA_60219 Misfolding, no gene assigned.
- KLMA 60219 misfolding -> KLMA 60219 subunit in the cytoplasm. KLMA_60219 Misfolding, no gene assigned.
- 651 ATP + 651 H2O + KLMA 60219 subunit -> 651 H+ + 651 ADP + 651 phosphate + 35 L-glycine + 23 L-serine + 28 L-glutamate + 11 L-glutamine + 33 L-aspartate + 40 L-alanine + 28 L-asparagine + 23 L-arginine + 42 L-threonine + 6 L-cysteine + 2 L-tryptophan + 14 L-methionine + 38 L-leucine + 47 L-valine + 37 L-isoleucine + 35 L-lysine + 25 L-proline + 6 L-histidine + 14 L-phenylalanine + 15 L-tyrosine in the cytoplasm. r_KLMA_60219_subunit_degradation, no gene assigned.
- KLMA 60221 peptide -> KLMA 60221 translocate 1 in the cytoplasm. KLMA_60221_Post_translation_PSTA_sec_RAC_complex, no gene assigned.
- ATP + H2O + KLMA 60221 translocate 1 -> H+ + ADP + phosphate + KLMA 60221 translocate 2 in the cytoplasm. KLMA_60221_Post_translation_PSTA_sec_Ssa1_Ydj1_Snl1_complex, no gene assigned.
- KLMA 60221 translocate 2 -> KLMA 60221 translocate 3 in the cytoplasm. KLMA_60221_Post_translation_PSTA_sec_SEC61SEC63C_complex, no gene assigned.
- KLMA 60222 peptide -> KLMA 60222 folding in the cytoplasm. KLMA_60222 folding into c, no gene assigned.
- KLMA 60222 folding -> KLMA 60222 misfolding in the cytoplasm. KLMA_60222 Misfolding, no gene assigned.
- KLMA 60222 misfolding -> KLMA 60222 subunit in the cytoplasm. KLMA_60222 Misfolding, no gene assigned.
- 564 ATP + 564 H2O + KLMA 60222 subunit -> 564 H+ + 564 ADP + 564 phosphate + 22 L-glycine + 21 L-serine + 27 L-glutamate + 13 L-glutamine + 26 L-aspartate + 31 L-alanine + 19 L-asparagine + 10 L-arginine + 29 L-threonine + 13 L-cysteine + 2 L-tryptophan + 6 L-methionine + 40 L-leucine + 30 L-valine + 22 L-isoleucine + 35 L-lysine + 20 L-proline + 16 L-histidine + 30 L-phenylalanine + 23 L-tyrosine in the cytoplasm. r_KLMA_60222_subunit_degradation, no gene assigned.
- KLMA 60227 peptide -> KLMA 60227 folding in the cytoplasm. KLMA_60227 folding into c, no gene assigned.
- KLMA 60227 folding -> KLMA 60227 misfolding in the cytoplasm. KLMA_60227 Misfolding, no gene assigned.
- KLMA 60227 misfolding -> KLMA 60227 subunit in the cytoplasm. KLMA_60227 Misfolding, no gene assigned.
- 1436 ATP + 1436 H2O + KLMA 60227 subunit -> 1436 H+ + 1436 ADP + 1436 phosphate + 58 L-glycine + 117 L-serine + 67 L-glutamate + 38 L-glutamine + 63 L-aspartate + 68 L-alanine + 58 L-asparagine + 50 L-arginine + 65 L-threonine + 9 L-cysteine + 11 L-tryptophan + 25 L-methionine + 94 L-leucine + 55 L-valine + 64 L-isoleucine + 83 L-lysine + 64 L-proline + 29 L-histidine + 52 L-phenylalanine + 36 L-tyrosine in the cytoplasm. r_KLMA_60227_subunit_degradation, no gene assigned.
- KLMA 60256 peptide -> KLMA 60256 translocate 1 in the cytoplasm. KLMA_60256 signal peptide recognition, no gene assigned.